Cardiolipin Biosynthesis CL(15:1(11Z)/18:1(11Z)/15:1(11Z)/18:1(11Z)) (PW012084)

Organism: Saccharomyces cerevisiae S288C
Source: YMDB

Reactions of these enzymes among the pathway's metabolites:
1. PA(15:1(11Z)/18:1(11Z)) + Hydrogen Ion + Cytidine triphosphate => Pyrophosphate + CDP-DG(15:1(11Z)/18:1(11Z)); enzyme: Phosphatidate cytidylyltransferase (CDS1), Phosphatidate cytidylyltransferase, mitochondrial (TAM41)
2. CDP-DG(15:1(11Z)/18:1(11Z)) + Glycerol 3-phosphate => PGP(15:1(11Z)/18:1(11Z)) + Hydrogen Ion + Cytidine monophosphate; enzyme: CDP-diacylglycerol--glycerol-3-phosphate 3-phosphatidyltransferase (PGS1)
3. PGP(15:1(11Z)/18:1(11Z)) + Water => Phosphate + PG(15:1(11Z)/18:1(11Z)); enzyme: Phosphatidylglycerophosphatase GEP4, mitochondrial (GEP4)
4. PG(15:1(11Z)/18:1(11Z)) + CDP-DG(15:1(11Z)/18:1(11Z)) => Cytidine monophosphate + Hydrogen Ion + CL(15:1(11Z)/18:1(11Z)/15:1(11Z)/18:1(11Z)); enzyme: Cardiolipin synthase (CRD1)
5. CL(15:1(11Z)/18:1(11Z)/15:1(11Z)/18:1(11Z)) => 1-MLCL(0:0/16:0/16:0/16:0); enzyme: Cld1p (N1P9W4)
6. 2-MLCL(16:0/16:0/16:0/0:0) => CL(15:1(11Z)/18:1(11Z)/15:1(11Z)/18:1(11Z)); enzyme: Taz1p (N1NWI7)

Proteins:
Probable 1-acyl-sn-glycerol-3-phosphate acyltransferase (SLC1, YDL052C, P33333); Glycerol-3-phosphate O-acyltransferase 1 (GPT1, YBL011W, P32784); Glycerol-3-phosphate O-acyltransferase 2 (GPT2, YKR067W, P36148); Lysophospholipid acyltransferase (ALE1, YOR175C, Q08548); CDP-diacylglycerol--glycerol-3-phosphate 3-phosphatidyltransferase (PGS1, YCL004W, P25578); Phosphatidate cytidylyltransferase (CDS1, YBR029C, P38221); Cardiolipin synthase (CRD1, YDL142C, Q07560); Lipase 5 (TGL5, YOR081C, Q12043); Lipase 4 (TGL4, YKR089C, P36165); Phosphatidylglycerophosphatase GEP4, mitochondrial (GEP4, YHR100C, P38812); Taz1p (N1NWI7); Cld1p (N1P9W4); Mitochondrial distribution and morphology protein 35 (MDM35, YKL053C-A, O60200); Mitochondrial distribution and morphology protein 10 (MDM10, YAL010C, P18409); Maintenance of mitochondrial morphology protein 1 (MMM1, YLL006W, P41800); Mitochondrial distribution and morphology protein 34 (MDM34, YGL219C, P53083); Phosphatidate cytidylyltransferase, mitochondrial (TAM41, YGR046W, P53230); Protein UPS1, mitochondrial (UPS1, YLR193C, Q05776); Lysophosphatidic acid:oleoyl-CoA acyltransferase 1 (LOA1, YPR139C, Q06508); Mitochondrial distribution and morphology protein 12 (MDM12, YOL009C, Q92328)

Metabolites:
Coenzyme A; Glycerol 3-phosphate; Pyrophosphate; LPA(16:0/0:0); Cytidine triphosphate; Palmityl-CoA; Dihydroxyacetone phosphate; Cytidine monophosphate; NADPH; NADP; hexadec-2-enoyl-CoA; palmitoyl-CoA; hydron; water; phosphate; PA(16:0/16:1(9Z)); CL(15:1(11Z)/18:1(11Z)/15:1(11Z)/18:1(11Z)); 1-MLCL(0:0/16:0/16:0/16:0); 2-MLCL(16:0/16:0/16:0/0:0); CDP-DG(15:1(11Z)/18:1(11Z)); PA(15:1(11Z)/18:1(11Z)); PGP(15:1(11Z)/18:1(11Z)); PG(15:1(11Z)/18:1(11Z)); Glycerone phosphate